KBase model GCF_000284515.1: Propanoate metabolism
Organism: Halobacillus halophilus DSM 2266
10 reactions and 9 genes.
The model file names no subsystems; reactions are grouped by the subsystem or pathway that their identifiers have in BiGG, VMH, KEGG or MetaCyc, so a group may be only a fragment of its pathway.

1. 2-Methyl-3-oxopropanoate:NAD+ oxidoreductase (CoA-propanoylating), EC 1.2.1.27
   NAD + CoA + 3-Oxo-2-methylpropanoate <-> NADH + CO2 + Propionyl-CoA  (cytosol)
   Genes: HBHAL_RS08135
   KEGG R00922

2. propanoyl-CoA:formate C-propanoyltransferase, EC 2.3.1.-, 2.3.1.54
   CoA + 2-Oxobutyrate <-> Formate + Propionyl-CoA  (cytosol)
   Genes: HBHAL_RS09670
   KEGG R06987

3. propanoyl-CoA:phosphate propanoyltransferase, EC 2.3.1.-, 2.3.1.222, 2.3.1.8
   Phosphate + Propionyl-CoA <-> CoA + Propionyl phosphate  (cytosol)
   Genes: HBHAL_RS17695
   KEGG R00921

4. ATP:propanoate phosphotransferase, EC 2.7.2.1, 2.7.2.15
   ATP + Propionate <-> ADP + Propionyl phosphate  (cytosol)
   Genes: HBHAL_RS13635
   KEGG R01353

5. Propanoate:CoA ligase (ADP-forming), EC 6.2.1.13
   ATP + CoA + Propionate <-> ADP + Phosphate + Propionyl-CoA  (cytosol)
   Genes: HBHAL_RS00155
   KEGG R00920

6. glycerone-phosphate phosphate-lyase (methylglyoxal-forming), EC 4.2.3.3
   Glycerone-phosphate -> Phosphate + 2-Oxopropanal  (cytosol)
   Genes: HBHAL_RS11030
   KEGG R01016

7. ATP:propanoate adenylyltransferase, EC 6.2.1.1, 6.2.1.17
   PPi + Propionyladenylate -> ATP + Propionate  (cytosol)
   Genes: HBHAL_RS00155
   KEGG R01354

8. Propionyladenylate:CoA propionyltransferase, EC 6.2.1.1, 6.2.1.17
   CoA + Propionyladenylate -> AMP + H+ + Propionyl-CoA  (cytosol)
   Genes: HBHAL_RS00155
   KEGG R00926

9. (2S,3R)-3-Hydroxybutane-1,2,3-tricarboxylate hydro-lyase, EC 4.2.1.99
   Methylisocitrate <-> H2O + cis-2-Methylaconitate  (cytosol)
   Genes: HBHAL_RS10485
   KEGG R04425

10. Acetoacetyl-CoA:acetate CoA-transferase, EC 2.8.3.-, 2.8.3.8
   Acetate + Acetoacetyl-CoA <-> Acetyl-CoA + Acetoacetate  (cytosol)
   Genes: HBHAL_RS15495 and HBHAL_RS15500
   KEGG R01359